SRR9220282.asm1 (Gibbons-Lab/2021_microbiome_course_data): Transport, Inner Membrane (part 1 of 2)
Organism: an organism or community that the file does not name
181 reactions and 108 genes.
The model file names no subsystems; reactions are grouped by the subsystem or pathway that their identifiers have in BiGG, VMH, KEGG or MetaCyc, so a group may be only a fragment of its pathway.

1. 1,2 diacylglycerol transport via flipping (periplasm to cytoplasm, n-C12:0) (12DGR120tipp)
   1,2-Diacyl-sn-glycerol (didodecanoyl, n-C12:0) [periplasm] -> 1,2-Diacyl-sn-glycerol (didodecanoyl, n-C12:0) [cytosol]
   MetaNetX MNXR94675

2. 1,2 diacylglycerol transport via flipping (periplasm to cytoplasm, n-C14:0) (12DGR140tipp)
   1,2-Diacyl-sn-glycerol (ditetradecanoyl, n-C14:0) [periplasm] -> 1,2-Diacyl-sn-glycerol (ditetradecanoyl, n-C14:0) [cytosol]
   MetaNetX MNXR94676

3. 1,2 diacylglycerol transport via flipping (periplasm to cytoplasm, n-C14:1) (12DGR141tipp)
   1,2-Diacyl-sn-glycerol (ditetradec-7-enoyl, n-C14:1) [periplasm] -> 1,2-Diacyl-sn-glycerol (ditetradec-7-enoyl, n-C14:1) [cytosol]
   MetaNetX MNXR94677

4. 1,2 diacylglycerol transport via flipping (periplasm to cytoplasm, n-C16:0) (12DGR160tipp)
   1,2-Diacyl-sn-glycerol (dihexadecanoyl, n-C16:0) [periplasm] -> 1,2-Diacyl-sn-glycerol (dihexadecanoyl, n-C16:0) [cytosol]
   MetaNetX MNXR94678

5. 1,2 diacylglycerol transport via flipping (periplasm to cytoplasm, n-C16:1) (12DGR161tipp)
   1,2-Diacyl-sn-glycerol (dihexadec-9-enoyl, n-C16:1) [periplasm] -> 1,2-Diacyl-sn-glycerol (dihexadec-9-enoyl, n-C16:1) [cytosol]
   MetaNetX MNXR94679

6. 1,2 diacylglycerol transport via flipping (periplasm to cytoplasm, n-C18:0) (12DGR180tipp)
   1,2-Diacyl-sn-glycerol (dioctadecanoyl, n-C18:0) [periplasm] -> 1,2-Diacyl-sn-glycerol (dioctadecanoyl, n-C18:0) [cytosol]
   MetaNetX MNXR94680

7. 1,2 diacylglycerol transport via flipping (periplasm to cytoplasm, n-C18:1) (12DGR181tipp)
   1,2-Diacyl-sn-glycerol (dioctadec-11-enoyl, n-C18:1) [periplasm] -> 1,2-Diacyl-sn-glycerol (dioctadec-11-enoyl, n-C18:1) [cytosol]
   MetaNetX MNXR94681

8. (R)-Propane-1,2-diol facilitated transport (periplasm) (12PPDRtpp)
   (R)-Propane-1,2-diol [periplasm] <-> (R)-Propane-1,2-diol [cytosol]
   Genes: k141_33_48
   MetaNetX MNXR94683

9. (S)-Propane-1,2-diol facilitated transport (periplasm) (12PPDStpp)
   (S)-Propane-1,2-diol [periplasm] <-> (S)-Propane-1,2-diol [cytosol]
   Genes: k141_33_48
   MetaNetX MNXR94684

10. 2 5 diketo D gluconate transport via proton symport  reversible  periplasm (25DKGLCNt2rpp)
   2,5-diketo-D-gluconate [periplasm] + H+ [periplasm] -> 2,5-diketo-D-gluconate [cytosol] + H+ [cytosol]

11. 2-Acyl-sn-glycero-3-phosphatidate (n-C14:1) transporter via facilitated diffusion (periplasm) (2AGPA141tipp)
   2-tetradec-7-enoyl-sn-glycerol 3-phosphate [periplasm] -> 2-tetradec-7-enoyl-sn-glycerol 3-phosphate [cytosol]
   MetaNetX MNXR94745

12. 2-Acyl-sn-glycero-3-phosphatidate (n-C16:1) transporter via facilitated diffusion (periplasm) (2AGPA161tipp)
   2-hexadec-9-enoyl-sn-glycerol 3-phosphate [periplasm] -> 2-hexadec-9-enoyl-sn-glycerol 3-phosphate [cytosol]
   MetaNetX MNXR94747

13. 2-Acyl-sn-glycero-3-phosphoethanolamine (n-C12:0) transporter via facilitated diffusion (periplasm) (2AGPE120tipp)
   2-Acyl-sn-glycero-3-phosphoethanolamine (n-C12:0) [periplasm] -> 2-Acyl-sn-glycero-3-phosphoethanolamine (n-C12:0) [cytosol]
   MetaNetX MNXR94750

14. 2-Acyl-sn-glycero-3-phosphoethanolamine (n-C14:1) transporter via facilitated diffusion (periplasm) (2AGPE141tipp)
   2-Acyl-sn-glycero-3-phosphoethanolamine (n-C14:1) [periplasm] -> 2-Acyl-sn-glycero-3-phosphoethanolamine (n-C14:1) [cytosol]
   MetaNetX MNXR94752

15. 2-Acyl-sn-glycero-3-phosphoethanolamine (n-C16:0) transporter via facilitated diffusion (periplasm) (2AGPE160tipp)
   2-Acyl-sn-glycero-3-phosphoethanolamine (n-C16:0) [periplasm] -> 2-Acyl-sn-glycero-3-phosphoethanolamine (n-C16:0) [cytosol]
   MetaNetX MNXR94753

16. 2-Acyl-sn-glycero-3-phosphoethanolamine (n-C16:1) transporter via facilitated diffusion (periplasm) (2AGPE161tipp)
   2-Acyl-sn-glycero-3-phosphoethanolamine (n-C16:1) [periplasm] -> 2-Acyl-sn-glycero-3-phosphoethanolamine (n-C16:1) [cytosol]
   MetaNetX MNXR94754

17. 2-Acyl-sn-glycero-3-phosphoglycerol (n-C14:0) transporter via facilitated diffusion (periplasm) (2AGPG140tipp)
   2-Acyl-sn-glycero-3-phosphoglycerol (n-C14:0) [periplasm] -> 2-Acyl-sn-glycero-3-phosphoglycerol (n-C14:0) [cytosol]
   MetaNetX MNXR94765

18. 2-Acyl-sn-glycero-3-phosphoglycerol (n-C18:0) transporter via facilitated diffusion (periplasm) (2AGPG180tipp)
   2-Acyl-sn-glycero-3-phosphoglycerol (n-C18:0) [periplasm] -> 2-Acyl-sn-glycero-3-phosphoglycerol (n-C18:0) [cytosol]
   MetaNetX MNXR94769

19. 2-Acyl-sn-glycero-3-phosphoglycerol (n-C18:1) transporter via facilitated diffusion (periplasm) (2AGPG181tipp)
   2-Acyl-sn-glycero-3-phosphoglycerol (n-C18:1) [periplasm] -> 2-Acyl-sn-glycero-3-phosphoglycerol (n-C18:1) [cytosol]
   MetaNetX MNXR94770

20. 2 ketogluconate transporter (2DHGLCNkt_tpp)
   2-Dehydro-D-gluconate [periplasm] + H+ [periplasm] -> 2-Dehydro-D-gluconate [cytosol] + H+ [cytosol]
   MetaNetX MNXR94790

21. 4 Oxopentanoate transport via Na symport (4OXPTNtpp)
   4 Oxopentanoate [periplasm] + Sodium [periplasm] -> 4 Oxopentanoate [cytosol] + Sodium [cytosol]

22. N-Acetyl-D-glucosamine transport via PEP:Pyr PTS  (periplasm) (ACGAptspp)
   N-Acetyl-D-glucosamine [periplasm] + Phosphoenolpyruvate [cytosol] -> N-Acetyl-D-glucosamine 6-phosphate [cytosol] + Pyruvate [cytosol]
   Genes: k141_79_23 or (k141_3_11 and k141_3_30) or (k141_3_11 and k141_79_23) or (k141_3_30 and k141_79_23) or (k141_3_11 and k141_3_30 and k141_79_23)
   MetaNetX MNXR95253

23. Acetate transport in via proton symport (ACt5pp)
   Acetate [periplasm] + 2 H+ [periplasm] -> Acetate [cytosol] + 2 H+ [cytosol]
   Genes: k141_85_119

24. Adenine transport via proton symport (reversible) (periplasm) (ADEt2rpp)
   Adenine [periplasm] + H+ [periplasm] -> Adenine [cytosol] + H+ [cytosol]
   Genes: k141_18_36 or k141_23_55 or k141_81_121
   Rhea 28719, 28720; MetaNetX MNXR95446

25. AEP transport via ABC system periplasm (AEPabcpp)
   2-Aminoethylphosphonate [periplasm] + ATP [cytosol] + H2O [cytosol] -> 2-Aminoethylphosphonate [cytosol] + ADP [cytosol] + H+ [cytosol] + Phosphate [cytosol]
   Genes: k141_18_14
   Rhea 32775, 32776; MetaNetX MNXR95498

26. L-alanine transport via ABC system (periplasm) (ALAabcpp)
   L-Alanine [periplasm] + ATP [cytosol] + H2O [cytosol] -> ADP [cytosol] + L-Alanine [cytosol] + H+ [cytosol] + Phosphate [cytosol]
   Genes: k141_34_65 or k141_54_9 or (k141_50_34 and k141_54_9)
   MetaNetX MNXR95703

27. L-alanine transport in via proton symport (periplasm) (ALAt2pp)
   L-Alanine [periplasm] + H+ [periplasm] -> L-Alanine [cytosol] + H+ [cytosol]
   Genes: k141_65_51
   Rhea 29443, 29444; MetaNetX MNXR95704

28. L-alanine transport in via sodium symport (periplasm) (ALAt4pp)
   L-Alanine [periplasm] + Sodium [periplasm] -> L-Alanine [cytosol] + Sodium [cytosol]
   Genes: k141_21_2 or k141_61_18
   Rhea 29283, 29284; MetaNetX MNXR95692

29. D-allose transport via ABC system (periplasm) (ALLabcpp)
   D-Allose [periplasm] + ATP [cytosol] + H2O [cytosol] -> ADP [cytosol] + D-Allose [cytosol] + H+ [cytosol] + Phosphate [cytosol]
   Genes: k141_54_13 and k141_57_17 and k141_8_76
   MetaNetX MNXR95775

30. Arbutin transport via PEP:Pyr PTS (periplasm) (ARBTptspp)
   Arbutin [periplasm] + Phosphoenolpyruvate [cytosol] -> Arbutin 6-phosphate [cytosol] + Pyruvate [cytosol]
   Genes: (k141_3_11 and k141_75_106) or (k141_3_11 and k141_82_3)
   Rhea 34943, 34944; MetaNetX MNXR95932

31. L-arginine transport via ABC system (periplasm) (ARGabcpp), EC 3.6.3.21
   L-Arginine [periplasm] + ATP [cytosol] + H2O [cytosol] -> ADP [cytosol] + L-Arginine [cytosol] + H+ [cytosol] + Phosphate [cytosol]
   Genes: k141_83_21 or k141_8_86 or (k141_21_8 and k141_83_22) or (k141_3_32 and k141_3_33) or (k141_3_32 and k141_8_86) or (k141_3_34 and k141_8_86) or (k141_20_53 and k141_3_34 and k141_8_86) or (k141_20_53 and k141_43_101 and k141_8_87) or (k141_20_53 and k141_83_21 and k141_8_87)
   Rhea 29879, 29880; MetaNetX MNXR95952

32. L-aspartate transport via ABC system (periplasm) (ASPabcpp), EC 3.6.3.21
   L-Aspartate [periplasm] + ATP [cytosol] + H2O [cytosol] -> ADP [cytosol] + L-Aspartate [cytosol] + H+ [cytosol] + Phosphate [cytosol]
   Genes: k141_3_32 or k141_3_33 or (k141_3_32 and k141_3_33) or (k141_3_32 and k141_83_22) or (k141_3_32 and k141_8_86)
   Rhea 29039, 29040; MetaNetX MNXR96103

33. L-aspartate uptake via facillitated diffusion (ASPtpp)
   L-Aspartate [periplasm] <-> L-Aspartate [cytosol]
   Genes: k141_33_57

34. Aspartate transport via proton symport (2 H) (periplasm) (ASPt2_2pp)
   L-Aspartate [periplasm] + 2 H+ [periplasm] -> L-Aspartate [cytosol] + 2 H+ [cytosol]
   Genes: k141_57_29 or k141_85_119
   Rhea 29287, 29288; MetaNetX MNXR96104

35. L-aspartate transport in via proton symport (periplasm) (ASPt2pp)
   L-Aspartate [periplasm] + H+ [periplasm] -> L-Aspartate [cytosol] + H+ [cytosol]
   Genes: k141_33_38 or k141_85_119
   MetaNetX MNXR96106

36. Bicarbonate transport via ABC system (periplasm) (BCT1_syn)
   ATP [cytosol] + H2O [cytosol] + Bicarbonate [periplasm] -> ADP [cytosol] + H+ [cytosol] + Bicarbonate [cytosol] + Phosphate [cytosol]
   Genes: k141_65_28
   MetaNetX MNXR96227

37. Benzyl alcohol transport in via proton symport (periplasm) (BZALCt2pp)
   Benzyl alcohol [periplasm] + H+ [periplasm] -> Benzyl alcohol [cytosol] + H+ [cytosol]
   MetaNetX MNXR96360

38. Benzoate transport in via proton symport  2H (BZt2_pp)
   Benzoate [periplasm] + 2 H+ [periplasm] -> Benzoate [cytosol] + 2 H+ [cytosol]
   Genes: k141_85_119

39. Calcium transport via ABC system (periplasm) (CA2abcpp), EC 3.6.3.8
   ATP [cytosol] + Calcium [periplasm] + H2O [cytosol] -> ADP [cytosol] + Calcium [cytosol] + H+ [cytosol] + Phosphate [cytosol]
   Genes: k141_72_1 or k141_83_1
   Rhea 18105, 18106; MetaNetX MNXR96434

40. Catechol transport via diffusion   periplasm (CATECHOLtpp)
   Catechol [periplasm] <-> Catechol [cytosol]
   MetaNetX MNXR96459

41. Cellobiose transport via PEPPyr PTS (CELBpts)
   Cellobiose [extracellular space] + Phosphoenolpyruvate [cytosol] -> 6-Phospho-beta-D-glucosyl-(1,4)-D-glucose [cytosol] + Pyruvate [cytosol]
   Genes: (k141_3_11 and k141_43_96) or (k141_3_11 and k141_75_106) or (k141_3_11 and k141_82_6) or (k141_3_11 and k141_43_96 and k141_82_5) or (k141_3_11 and k141_82_4 and k141_82_5) or (k141_3_11 and k141_43_96 and k141_82_4 and k141_82_5) or (k141_3_11 and k141_43_96 and k141_82_5 and k141_82_6)
   MetaNetX MNXR96586

42. L-Cysteinylglycine (Cys-Gly) transport via ABC system (periplasm) (CGLYabcpp)
   ATP [cytosol] + Cys Gly [periplasm] + H2O [cytosol] -> ADP [cytosol] + Cys Gly [cytosol] + H+ [cytosol] + Phosphate [cytosol]
   MetaNetX MNXR96656

43. Chitobiose transport via PEP:Pyr PTS (periplasm) (CHTBSptspp)
   N,N'-diacetylchitobiose [periplasm] + Phosphoenolpyruvate [cytosol] -> Diacetylchitobiose-6-phosphate [cytosol] + Pyruvate [cytosol]
   Genes: k141_3_11 or (k141_3_11 and k141_82_4 and k141_82_5)
   MetaNetX MNXR138170

44. Chloramphenicol transport via diffusion  periplasm to cytosol (CMt2ppi)
   Chloramphenicol [periplasm] -> Chloramphenicol [cytosol]

45. CO2 transporter via diffusion (periplasm) (CO2tpp)
   CO2 [periplasm] <-> CO2 [cytosol]
   Genes: none (spontaneous)
   MetaNetX MNXR96810

46. L-carnitine transport via ABC system (periplasm) (CRNabcpp)
   ATP [cytosol] + L-Carnitine [periplasm] + H2O [cytosol] -> ADP [cytosol] + L-Carnitine [cytosol] + H+ [cytosol] + Phosphate [cytosol]
   Genes: k141_73_37 or (k141_16_61 and k141_79_14)
   Rhea 38719, 38720; MetaNetX MNXR96905

47. Copper transport via ABC system (periplasm) (CUabcpp), EC 3.6.3.4
   ATP [cytosol] + Copper [periplasm] + H2O [cytosol] -> ADP [cytosol] + Copper [cytosol] + H+ [cytosol] + Phosphate [cytosol]
   Genes: k141_77_2 or k141_79_8
   Rhea 10376, 10377; MetaNetX MNXR96952

48. Co transport via diffusion (periplasm to cytosol) (Cotpp)
   Carbon monoxide [periplasm] <-> Carbon monoxide [cytosol]
   Genes: none (spontaneous)
   MetaNetX MNXR96863

49. D-alanine transport via ABC peptide transporter (DALAabcpp)
   D-Alanine [periplasm] + ATP [cytosol] + H2O [cytosol] -> ADP [cytosol] + D-Alanine [cytosol] + H+ [cytosol] + Phosphate [cytosol]

50. 2-dehydro-3-deoxy-D-gluconate transport via proton symport, reversible (periplasm) (DDGLCNt2rpp)
   2-Dehydro-3-deoxy-D-gluconate [periplasm] + H+ [periplasm] -> 2-Dehydro-3-deoxy-D-gluconate [cytosol] + H+ [cytosol]
   Genes: k141_43_81 or k141_54_44
   Rhea 29943, 29944; MetaNetX MNXR138207

51. 1-deoxy-d-xyluose transport (DXYLUDtpp)
   1-deoxy-D-xylulose [periplasm] + H+ [periplasm] -> 1-deoxy-D-xylulose [cytosol] + H+ [cytosol]
   MetaNetX MNXR97834

52. D-lactate transport via proton symport (periplasm) (D_LACt2pp)
   H+ [periplasm] + D-Lactate [periplasm] -> H+ [cytosol] + D-Lactate [cytosol]
   Genes: k141_43_85
   MetaNetX MNXR97838

53. Iron (II) transport via ABC system (GTP) (periplasm) (FE2Gabcpp)
   Fe2+ [periplasm] + GTP [cytosol] + H2O [cytosol] -> Fe2+ [cytosol] + GDP [cytosol] + H+ [cytosol] + Phosphate [cytosol]
   Genes: k141_20_43 or k141_54_87
   MetaNetX MNXR99502

54. Iron (III) transport via ABC system (GTP) (periplasm) (FE3Gabcpp)
   Iron (Fe3+) [periplasm] + GTP [cytosol] + H2O [cytosol] -> Iron (Fe3+) [cytosol] + GDP [cytosol] + H+ [cytosol] + Phosphate [cytosol]
   Genes: k141_54_87
   MetaNetX MNXR99513

55. Enterochelin transport2 via ABC system periplasm (FEENTER2tpp)
   ATP [cytosol] + Enterochelin [cytosol] + H2O [cytosol] -> ADP [cytosol] + Enterochelin [periplasm] + H+ [cytosol] + Phosphate [cytosol]
   Genes: k141_60_23 or k141_81_48
   MetaNetX MNXR99542

56. Formamide transport (FOAMtrpp)
   Formamide [cytosol] <-> Formamide [periplasm]
   MetaNetX MNXR99611

57. Fructose transport via PEP:Pyr PTS (f6p generating) (periplasm) (FRUpts2pp)
   D-Fructose [periplasm] + Phosphoenolpyruvate [cytosol] -> D-Fructose 6-phosphate [cytosol] + Pyruvate [cytosol]
   Genes: k141_3_11
   MetaNetX MNXR99662

58. D-fructose transport via PEP:Pyr PTS (periplasm) (FRUptspp)
   D-Fructose [periplasm] + Phosphoenolpyruvate [cytosol] -> D-Fructose 1-phosphate [cytosol] + Pyruvate [cytosol]
   Genes: k141_72_84 or (k141_3_11 and k141_72_84)
   MetaNetX MNXR99661

59. Fumarate transport via diffusion in (periplasm) (FUMt1pp)
   Fumarate [periplasm] <-> Fumarate [cytosol]
   Genes: k141_33_57

60. Fumarate transport via proton symport (2 H) (periplasm) (FUMt2_2pp)
   Fumarate [periplasm] + 2 H+ [periplasm] -> Fumarate [cytosol] + 2 H+ [cytosol]
   Genes: k141_57_29 or k141_85_119
   Rhea 29331, 29332; MetaNetX MNXR99711

61. Sn-glycerol-3-phosphocholine transport via ABC system (periplasm) (G3PCabcpp)
   ATP [cytosol] + Sn-Glycero-3-phosphocholine [periplasm] + H2O [cytosol] -> ADP [cytosol] + Sn-Glycero-3-phosphocholine [cytosol] + H+ [cytosol] + Phosphate [cytosol]
   Genes: k141_39_120 or (k141_19_24 and k141_39_120) or (k141_39_11 and k141_39_120) or (k141_39_12 and k141_39_120)
   MetaNetX MNXR99873

62. Sn-glycerol-3-phosphoethanolamine transport via ABC system (periplasm) (G3PEabcpp)
   ATP [cytosol] + Sn-Glycero-3-phosphoethanolamine [periplasm] + H2O [cytosol] -> ADP [cytosol] + Sn-Glycero-3-phosphoethanolamine [cytosol] + H+ [cytosol] + Phosphate [cytosol]
   Genes: k141_39_120 or (k141_19_24 and k141_39_120) or (k141_39_11 and k141_39_120) or (k141_39_12 and k141_39_120)
   MetaNetX MNXR99883

63. Sn-glycerol-3-phosphoglycerol transport via ABC system (periplasm) (G3PGabcpp)
   ATP [cytosol] + Glycerophosphoglycerol [periplasm] + H2O [cytosol] -> ADP [cytosol] + Glycerophosphoglycerol [cytosol] + H+ [cytosol] + Phosphate [cytosol]
   Genes: k141_39_120 or (k141_19_24 and k141_39_120) or (k141_39_11 and k141_39_120) or (k141_39_12 and k141_39_120)
   MetaNetX MNXR99885

64. D-galactose transport via ABC system (periplasm) (GALabcpp), EC 3.6.3.17
   ATP [cytosol] + D-Galactose [periplasm] + H2O [cytosol] -> ADP [cytosol] + D-Galactose [cytosol] + H+ [cytosol] + Phosphate [cytosol]
   Genes: (k141_39_65 and k141_39_66 and k141_39_68) or (k141_57_17 and k141_57_18 and k141_57_22) or (k141_39_65 and k141_39_66 and k141_39_67 and k141_39_68)
   MetaNetX MNXR100023

65. D-gluconate transport via proton symport, reversible (periplasm) (GLCNt2rpp)
   D-Gluconate [periplasm] + H+ [periplasm] -> D-Gluconate [cytosol] + H+ [cytosol]
   Genes: k141_68_4 or k141_78_61
   Rhea 28831, 28832; MetaNetX MNXR100209

66. D-glucuronate transport via proton symport, reversible (periplasm) (GLCURt2rpp)
   D-Glucuronate [periplasm] + H+ [periplasm] -> D-Glucuronate [cytosol] + H+ [cytosol]
   Genes: k141_43_81 or k141_54_44
   Rhea 28955, 28956; MetaNetX MNXR100234

67. D-glucose transport via ABC system (periplasm) (GLCabcpp), EC 3.6.3.17
   ATP [cytosol] + D-Glucose [periplasm] + H2O [cytosol] -> ADP [cytosol] + D-Glucose [cytosol] + H+ [cytosol] + Phosphate [cytosol]
   Genes: (k141_19_46 and k141_39_120) or (k141_57_17 and k141_57_18 and k141_57_22)
   MetaNetX MNXR100236

68. D-glucose transport via PEP:Pyr PTS (periplasm) (GLCptspp)
   D-Glucose [periplasm] + Phosphoenolpyruvate [cytosol] -> D-Glucose 6-phosphate [cytosol] + Pyruvate [cytosol]
   Genes: k141_3_11 or k141_3_30 or (k141_3_11 and k141_3_30) or (k141_3_30 and k141_79_23) or (k141_3_11 and k141_3_30 and k141_79_23)
   MetaNetX MNXR100237

69. L-glutamine transport via ABC system (periplasm) (GLNabcpp), EC 3.6.3.21
   ATP [cytosol] + L-Glutamine [periplasm] + H2O [cytosol] -> ADP [cytosol] + L-Glutamine [cytosol] + H+ [cytosol] + Phosphate [cytosol]
   Genes: (k141_3_32 and k141_3_33) or (k141_21_6 and k141_21_7 and k141_3_34) or (k141_21_7 and k141_3_32 and k141_3_34)
   Rhea 29895, 29896; MetaNetX MNXR100258

70. L-glutamate transport via ABC system (periplasm) (GLUabcpp), EC 3.6.3.21
   ATP [cytosol] + L-Glutamate [periplasm] + H2O [cytosol] -> ADP [cytosol] + L-Glutamate [cytosol] + H+ [cytosol] + Phosphate [cytosol]
   Genes: k141_3_32 or k141_3_33 or (k141_3_32 and k141_3_33) or (k141_3_32 and k141_83_22) or (k141_3_32 and k141_8_86)
   Rhea 29035, 29036; MetaNetX MNXR100299

71. L-glutamate transport via proton symport, reversible (periplasm) (GLUt2rpp)
   L-Glutamate [periplasm] + H+ [periplasm] -> L-Glutamate [cytosol] + H+ [cytosol]
   Genes: k141_33_38 or k141_78_61 or k141_85_119
   MetaNetX MNXR100300

72. Na+/glutamate symport (periplasm) (GLUt4pp)
   L-Glutamate [periplasm] + Sodium [periplasm] -> L-Glutamate [cytosol] + Sodium [cytosol]
   Genes: k141_78_61
   Rhea 29031, 29032; MetaNetX MNXR100285

73. Glyceraldehyde facilitated diffusion (periplasm) (GLYALDtpp)
   D-Glyceraldehyde [periplasm] <-> D-Glyceraldehyde [cytosol]
   Genes: k141_33_48
   MetaNetX MNXR100311

74. Glycine betaine transport via ABC system (periplasm) (GLYBabcpp)
   ATP [cytosol] + Glycine betaine [periplasm] + H2O [cytosol] -> ADP [cytosol] + Glycine betaine [cytosol] + H+ [cytosol] + Phosphate [cytosol]
   Genes: k141_36_4 or k141_73_37
   Rhea 32783, 32784; MetaNetX MNXR100314

75. Sn-Glycerol 3-phosphate transport via ABC system (periplasm) (GLYC3Pabcpp), EC 3.6.3.20
   ATP [cytosol] + Glycerol 3-phosphate [periplasm] + H2O [cytosol] -> ADP [cytosol] + Glycerol 3-phosphate [cytosol] + H+ [cytosol] + Phosphate [cytosol]
   Genes: k141_39_120 or (k141_19_24 and k141_39_120) or (k141_39_11 and k141_39_120) or (k141_39_12 and k141_39_120)
   Rhea 21668, 21669; MetaNetX MNXR100320

76. Glycolate transport via proton symport, reversible (periplasm) (GLYCLTt2rpp)
   Glycolate [periplasm] + H+ [periplasm] -> Glycolate [cytosol] + H+ [cytosol]
   Genes: k141_43_85
   Rhea 29411, 29412; MetaNetX MNXR100334

77. Glycerol transport via channel (periplasm) (GLYCtpp)
   Glycerol [cytosol] <-> Glycerol [periplasm]
   Genes: k141_33_48 (can also be spontaneous)
   Rhea 29675, 29676; MetaNetX MNXR100343

78. Glutathione export via ABC system (cytoplasm to periplasm) (GTHRDabc2pp)
   ATP [cytosol] + Reduced glutathione [cytosol] + H2O [cytosol] -> ADP [cytosol] + Reduced glutathione [periplasm] + H+ [cytosol] + Phosphate [cytosol]
   Genes: k141_23_28 or k141_60_23 or k141_81_115 or (k141_60_23 and k141_81_115)
   Rhea 29787, 29788; MetaNetX MNXR100447

79. Guanine transport in via proton symport (periplasm) (GUAt2pp)
   Guanine [periplasm] + H+ [periplasm] -> Guanine [cytosol] + H+ [cytosol]
   Genes: k141_18_36 or k141_23_55 or k141_81_121
   MetaNetX MNXR100466

80. Guanine transport via diffusion (periplasm) (GUAtpp)
   Guanine [periplasm] <-> Guanine [cytosol]
   Genes: k141_18_36
   MetaNetX MNXR100465

81. Bicarbonate transport (Na/HCO3 cotransport periplasme) (H2CO3_NAt_syn)
   Bicarbonate [periplasm] + Sodium [periplasm] -> Bicarbonate [cytosol] + Sodium [cytosol]
   Genes: k141_33_57
   MetaNetX MNXR100485

82. H2O transport via diffusion (periplasm) (H2Otpp)
   H2O [periplasm] <-> H2O [cytosol]
   Genes: none (spontaneous)
   Rhea 29667, 29668; MetaNetX MNXR98641

83. Hydrogen transport diffusion (periplasm) (H2tpp)
   Hydrogen [periplasm] <-> Hydrogen [cytosol]
   Genes: k141_3_41 (can also be spontaneous)
   MetaNetX MNXR100495

84. Mercury  Hg2  transport via diffusion  periplasm to cytoplasm (HG2tppi)
   Mercury charged 2 [periplasm] -> Mercury charged 2 [cytosol]

85. L-histidine transport via ABC system (periplasm) (HISabcpp), EC 3.6.3.21
   ATP [cytosol] + H2O [cytosol] + L-Histidine [periplasm] -> ADP [cytosol] + H+ [cytosol] + L-Histidine [cytosol] + Phosphate [cytosol]
   Genes: k141_34_65 or (k141_3_32 and k141_8_86) or (k141_83_21 and k141_8_87) or (k141_20_53 and k141_43_101 and k141_8_87) or (k141_20_53 and k141_83_21 and k141_8_87)
   Rhea 29891, 29892; MetaNetX MNXR100644

86. Hypoxanthine transport in via proton symport (periplasm) (HXANt2pp)
   H+ [periplasm] + Hypoxanthine [periplasm] -> H+ [cytosol] + Hypoxanthine [cytosol]
   Genes: k141_23_55
   MetaNetX MNXR100748

87. L-alanyl-L-glutamate transport in via proton symport (periplasm) (LALALGLUtpp)
   L-alanine-L-glutamate [periplasm] + H+ [periplasm] -> L-alanine-L-glutamate [cytosol] + H+ [cytosol]
   Genes: k141_65_51
   Rhea 35131, 35132; MetaNetX MNXR101006

88. L-lysine transport via ABC system (periplasm) (LYSabcpp), EC 3.6.3.21
   ATP [cytosol] + H2O [cytosol] + L-Lysine [periplasm] -> ADP [cytosol] + H+ [cytosol] + L-Lysine [cytosol] + Phosphate [cytosol]
   Genes: k141_83_21 or (k141_21_8 and k141_83_22) or (k141_3_32 and k141_3_33) or (k141_3_32 and k141_8_86) or (k141_20_53 and k141_43_101 and k141_8_87) or (k141_20_53 and k141_83_21 and k141_8_87) or (k141_83_22 and k141_8_85 and k141_8_87)
   Rhea 29887, 29888; MetaNetX MNXR101265

89. L-lactate reversible transport via proton symport (periplasm) (L_LACt2rpp)
   H+ [periplasm] + L-Lactate [periplasm] -> H+ [cytosol] + L-Lactate [cytosol]
   Genes: k141_43_85
   Rhea 29415, 29416; MetaNetX MNXR101277

90. D-Malate transport via proton symport (2 H) (periplasm) (MALDt2_2pp)
   2 H+ [periplasm] + D-Malate [periplasm] -> 2 H+ [cytosol] + D-Malate [cytosol]
   Genes: k141_57_29 or k141_85_119
   Rhea 28715, 28716; MetaNetX MNXR101340

91. Maltohexaose transport via ABC system (periplasm) (MALTHXabcpp)
   ATP [cytosol] + H2O [cytosol] + Maltohexaose [periplasm] -> ADP [cytosol] + H+ [cytosol] + Maltohexaose [cytosol] + Phosphate [cytosol]
   Genes: (k141_19_5 and k141_39_120 and k141_72_33) or (k141_19_5 and k141_39_120 and k141_43_71 and k141_79_13)
   MetaNetX MNXR101353

92. Maltose transport via ABC system (periplasm) (MALTabcpp), EC 3.6.3.19
   ATP [cytosol] + H2O [cytosol] + Maltose [periplasm] -> ADP [cytosol] + H+ [cytosol] + Maltose [cytosol] + Phosphate [cytosol]
   Genes: (k141_19_5 and k141_39_120 and k141_72_33) or (k141_19_5 and k141_39_120 and k141_43_71 and k141_79_13)
   Rhea 22132, 22133; MetaNetX MNXR101362

93. Maltose transport via PEP:Pyr PTS (periplasm) (MALTptspp)
   Maltose [periplasm] + Phosphoenolpyruvate [cytosol] -> Maltose 6'-phosphate [cytosol] + Pyruvate [cytosol]
   Genes: k141_3_30 or (k141_3_11 and k141_3_30) or (k141_3_11 and k141_3_30 and k141_79_23)
   MetaNetX MNXR101363